One subsystem of GCA_014931415.1 (dienerlab/2026_strain_course), a genome-scale metabolic model of an organism or community that the file does not name: 4 reactions and 3 genes.

1. Acetyl-CoA:L-glutamate N-acetyltransferase, EC 2.3.1.1
   Acetyl-CoA + L-Glutamate => H+ + CoA + N-Acetyl-L-glutamate  (cytosol)
   Genes: CP063121_1_141
   KEGG R00259; MetaNetX MNXR95259

2. Carbamoyl-phosphate:L-ornithine carbamoyltransferase, EC 2.1.3.3
   Ornithine + Carbamoylphosphate => Phosphate + H+ + Citrulline  (cytosol)
   Genes: CP063121_1_538
   KEGG R01398; MetaNetX MNXR102137

3. L-Citrulline:L-aspartate ligase (AMP-forming), EC 6.3.4.5
   ATP + L-Aspartate + Citrulline => PPi + 2 H+ + AMP + L-Argininosuccinate  (cytosol)
   Genes: CP063121_1_1731
   MetaNetX MNXR95949

4. 2-(Nomega-L-arginino)succinate arginine-lyase (fumarate-forming), EC 4.3.2.1
   L-Argininosuccinate <=> Fumarate + L-Arginine  (cytosol)
   Genes: CP063121_1_141
   MetaNetX MNXR95948

Genes: CP063121_1_141, CP063121_1_538, CP063121_1_1731

Subsystem: L-arginine biosynthesis I (via L-ornithine)